O-Antigen repeat unit biosynthesis - Enterobacter sp. SGAir0187
KEGG pathway lni00542
Organism: Enterobacter sp. SGAir0187 (Prokaryotes > Bacteria > Enterobacteria > Enterobacter)
The steps and any description are KEGG's general ones. This genome's genes are matched to them by orthology.
Class: Metabolism > Glycan biosynthesis and metabolism

O-antigen is a repetitive glycan polymer synthesized as the most variable part in the lipopolysaccharide (LPS) biosynthesis (map00541). Structural diversity of O-antigen repeat units results from genetic diversity as summarized here for completely sequenced Escherichia coli genomes, many of which are for pathogenic strains.

Genes
* CWR52_13405: UDP-N-acetylglucosamine--undecaprenyl-phosphate N-acetylglucosaminephosphotransferase [K02851; EC 2.7.8.33, 2.7.8.35]
